inosine-5'-phosphate biosynthesis III in an organism or community that the file does not name
Subsystem of filtered-Reactions.tbl (DriesClose/Validation-PaRMMoSaHN), a genome-scale metabolic model of an organism or community that the file does not name. It holds 8 reactions and 5 genes.

reaction | equation | compartment | EC | gene rule | PMID
rxn00800_c0: N6-(1,2-dicarboxyethyl)AMP AMP-lyase (fumarate-forming) | Adenylosuccinate ⇌ AMP + Fumarate | cytosol | 4.3.2.2 | EABAIN_08855 | -
rxn03136_c0: 1-(5'-Phosphoribosyl)-5-amino-4-(N-succinocarboxamide)-imidazole AMP-lyase | SAICAR ⇌ H+ + Fumarate + AICAR | cytosol | 4.3.2.2 | EABAIN_08855 | -
rxn00832_c0: IMP 1,2-hydrolase (decyclizing) | H2O + IMP ⇌ FAICAR | cytosol | 3.5.4.10 | EABAIN_07835 | -
rxn05114_c0: 5-amino-1-(5-phospho-D-ribosyl)imidazole:carbon-dioxide ligase (ADP-forming) | ATP + H2CO3 + AIR → Phosphate + H+ + ADP + 5-phosphoribosyl-5-carboxyaminoimidazole | cytosol | 6.3.4.18 | EABAIN_07805 | -
rxn05115_c0: 5-carboxyamino-1-(5-phospho-D-ribosyl)imidazole carboxymutase | 5-phosphoribosyl-5-carboxyaminoimidazole ⇌ 5'-Phosphoribosyl-4-carboxy-5-aminoimidazole | cytosol | 5.4.99.18 | EABAIN_07810 | -
rxn03147_c0: 1-(5-Phosphoribosyl)-5-amino-4-carboxyimidazole:L-aspartate ligase (ADP-forming) | ATP + L-Aspartate + 5'-Phosphoribosyl-4-carboxy-5-aminoimidazole → Phosphate + H+ + ADP + SAICAR | cytosol | 6.3.2.6 | EABAIN_07915 | -
rxn05229_c0: NCAIR synthetase and NCAIR mutase | ATP + H2CO3 + AIR → Phosphate + H+ + ADP + 5'-Phosphoribosyl-4-carboxy-5-aminoimidazole | cytosol | 6.3.4.18 | EABAIN_07805 | -
rxn10053_c0: phosphoribosylaminoimidazole carboxylase (ATP-dependent) | H2O + CO2 + ATP + AIR → Phosphate + 2 H+ + ADP + 5'-Phosphoribosyl-4-carboxy-5-aminoimidazole | cytosol | 6.3.4.18 | EABAIN_07805 | -